One subsystem of Path2Models BMID000000140691, a genome-scale metabolic model of Rickettsia rickettsii str. Colombia: 4 reactions and 2 genes.
The model assigns no subsystems; reactions are grouped by the KEGG pathway of their KEGG reaction, so a group may be only a fragment of its pathway. Arrows are two-way because the pipeline did not curate directions.

reaction | equation | compartment | EC | gene rule | PMID
cellobiose glucohydrolase | H2O + cellobiose <=> 2 beta-D-glucose | intracellular | 3.2.1.21 | RPL_06085 | -
1,4-beta-D-Glucan glucohydrolase | H2O + Cellulose <=> beta-D-glucose + Cellulose | intracellular | 3.2.1.21 | RPL_06085 | -
D-Glucoside glucohydrolase | H2O + D-glucoside <=> a primary alcohol + alpha-D-glucose | intracellular | 3.2.1.21 | RPL_06085 | -
UDP-glucose:NAD+ 6-oxidoreductase | H2O + UDP-D-glucose(2-) + 2 NAD(+) <=> 3 H(+) + 2 NADH(2-) + UDP-alpha-D-glucuronate(3-) | intracellular | 1.1.1.22 | RPL_06675 | -

Genes: RPL_06085, RPL_06675

Subsystem: Starch and sucrose metabolism